Transport reactions in Homo sapiens (part 1 of 15)
Subsystem of ecModel_batch (SysBioChalmers/EnzymeConstrained_humanModels), a genome-scale metabolic model of Homo sapiens. It holds 3405 reactions and 360 genes.

1. HMR_7300
   (alpha-D-mannosyl)7-beta-D-mannosyl-diacetylchitobiosyl-L-asparagine, isoform B (protein) [endoplasmic reticulum] => (alpha-D-mannosyl)7-beta-D-mannosyl-diacetylchitobiosyl-L-asparagine, isoform B (protein) [Golgi apparatus]

2. HMR 1744
   5beta-cholestan-3alpha,7alpha,12alpha,24(S)-tetrol [cytosol] => 5beta-cholestan-3alpha,7alpha,12alpha,24(S)-tetrol [mitochondria]

3. HMR 1745
   5beta-cholestan-3alpha,7alpha,24(S)-triol [cytosol] => 5beta-cholestan-3alpha,7alpha,24(S)-triol [mitochondria]

4. HMR 1752
   tetraHCA [mitochondria] => tetraHCA [cytosol]

5. HMR 1753
   3,7,24THCA [mitochondria] => 3,7,24THCA [cytosol]

6. HMR 1758
   25(R)TetraHCA-CoA [cytosol] => 25(R)TetraHCA-CoA [peroxisome]

7. HMR 1759
   3,7,24THCA-CoA [cytosol] => 3,7,24THCA-CoA [peroxisome]

8. HMR_0004
   1-acylglycerol-chylomicron pool [extracellular] => 1-acylglycerol-chylomicron pool [cytosol]

9. HMR 0015
   NEFA blood pool in => 0.0048 (10Z)-heptadecenoic acid + 0.0016 (11Z,14Z)-eicosadienoic acid + 0.0016 (11Z,14Z,17Z)-eicosatrienoic acid + 0.0001 (13Z)-eicosenoic acid + 0.0001 (13Z)-octadecenoic acid + 0.0001 (13Z,16Z)-docosadienoic acid + 0.0001 (4Z,7Z,10Z,13Z,16Z)-DPA + 0.0001 (6Z,9Z)-octadecadienoic acid + 0.0001 (6Z,9Z,12Z,15Z,18Z)-TPA + 0.0001 (6Z,9Z,12Z,15Z,18Z,21Z)-THA + 0.0001 (7Z)-octadecenoic acid + 0.0001 (7Z)-tetradecenoic acid + 0.0001 (9E)-tetradecenoic acid + 0.0001 (9Z,12Z,15Z,18Z)-TTA + 0.0001 (9Z,12Z,15Z,18Z,21Z)-TPA + 0.0001 10,13,16,19-docosatetraenoic acid + 0.0001 10,13,16-docosatriynoic acid + 0.0001 12,15,18,21-tetracosatetraenoic acid + 0.0001 13,16,19-docosatrienoic acid + 0.0001 7-palmitoleic acid + 0.0001 8,11-eicosadienoic acid + 0.0001 9-eicosenoic acid + 0.0001 9-heptadecylenic acid + 0.0017 adrenic acid + 0.0137 arachidonate + 0.0007 behenic acid + 0.0005 cerotic acid + 0.0001 cis-cetoleic acid + 0.0002 cis-erucic acid + 0.0001 cis-gondoic acid + 0.0001 cis-vaccenic acid + 0.0046 DHA + 0.0025 dihomo-gamma-linolenate + 0.0019 DPA + 0.0011 eicosanoate + 0.0001 elaidate + 0.002 EPA + 0.0048 gamma-linolenate + 0.0001 henicosanoic acid + 0.0034 lauric acid + 0.0012 lignocerate + 0.071 linoleate + 0.0005 linolenate + 0.0056 margaric acid + 0.0005 mead acid + 0.0283 myristic acid + 0.0003 nervonic acid + 0.0001 nonadecylic acid + 0.3746 oleate + 0.0001 omega-3-arachidonic acid + 0.2949 palmitate + 0.0686 palmitolate + 0.003 pentadecylic acid + 0.0001 physeteric acid + 0.1031 stearate + 0.0001 stearidonic acid + 0.0002 tricosanoic acid + 0.0001 tridecylic acid + 0.0001 ximenic acid  (extracellular)

10. (arm)
   (10Z)-heptadecenoic acid => pmet_HMR_0240  (extracellular)
   Genes: FABP3 or SLC27A1 or SLC27A3 or FABP7 or FABP5 or SLC27A4

11. (No1)
   4.6296e-05 prot_P05413 [extracellular] + pmet_HMR_0240 [extracellular] => (10Z)-heptadecenoic acid [cytosol]
   Genes: FABP3

12. HMR 0243
   (10Z)-heptadecenoic acid [cytosol] + ATP [cytosol] + H2O [cytosol] => (10Z)-heptadecenoic acid [extracellular] + ADP [cytosol] + Pi [cytosol]
   Genes: ABCA1

13. (No2)
   4.6296e-05 prot_Q6PCB7 [extracellular] + pmet_HMR_0240 [extracellular] => (10Z)-heptadecenoic acid [cytosol]
   Genes: SLC27A1

14. (No3)
   4.6296e-05 prot_Q5K4L6 [extracellular] + pmet_HMR_0240 [extracellular] => (10Z)-heptadecenoic acid [cytosol]
   Genes: SLC27A3

15. (No4)
   4.6296e-05 prot_O15540 [extracellular] + pmet_HMR_0240 [extracellular] => (10Z)-heptadecenoic acid [cytosol]
   Genes: FABP7

16. (No5)
   4.6296e-05 prot_Q01469 [extracellular] + pmet_HMR_0240 [extracellular] => (10Z)-heptadecenoic acid [cytosol]
   Genes: FABP5

17. (No6)
   4.6296e-05 prot_Q6P1M0 [extracellular] + pmet_HMR_0240 [extracellular] => (10Z)-heptadecenoic acid [cytosol]
   Genes: SLC27A4

18. (arm)
   (11Z,14Z)-eicosadienoic acid => pmet_HMR_0428  (extracellular)
   Genes: FABP3 or SLC27A1 or SLC27A3 or FABP7 or FABP5 or SLC27A4

19. (No1)
   4.6296e-05 prot_P05413 [extracellular] + pmet_HMR_0428 [extracellular] => (11Z,14Z)-eicosadienoic acid [cytosol]
   Genes: FABP3

20. HMR 0431
   (11Z,14Z)-eicosadienoic acid [cytosol] + ATP [cytosol] + H2O [cytosol] => (11Z,14Z)-eicosadienoic acid [extracellular] + ADP [cytosol] + Pi [cytosol]
   Genes: ABCA1

21. (No2)
   4.6296e-05 prot_Q6PCB7 [extracellular] + pmet_HMR_0428 [extracellular] => (11Z,14Z)-eicosadienoic acid [cytosol]
   Genes: SLC27A1

22. (No3)
   4.6296e-05 prot_Q5K4L6 [extracellular] + pmet_HMR_0428 [extracellular] => (11Z,14Z)-eicosadienoic acid [cytosol]
   Genes: SLC27A3

23. (No4)
   4.6296e-05 prot_O15540 [extracellular] + pmet_HMR_0428 [extracellular] => (11Z,14Z)-eicosadienoic acid [cytosol]
   Genes: FABP7

24. (No5)
   4.6296e-05 prot_Q01469 [extracellular] + pmet_HMR_0428 [extracellular] => (11Z,14Z)-eicosadienoic acid [cytosol]
   Genes: FABP5

25. (No6)
   4.6296e-05 prot_Q6P1M0 [extracellular] + pmet_HMR_0428 [extracellular] => (11Z,14Z)-eicosadienoic acid [cytosol]
   Genes: SLC27A4

26. (arm)
   (11Z,14Z,17Z)-eicosatrienoic acid => pmet_HMR_0380  (extracellular)
   Genes: FABP3 or SLC27A1 or SLC27A3 or FABP7 or FABP5 or SLC27A4

27. (No1)
   4.6296e-05 prot_P05413 [extracellular] + pmet_HMR_0380 [extracellular] => (11Z,14Z,17Z)-eicosatrienoic acid [cytosol]
   Genes: FABP3

28. HMR 0383
   (11Z,14Z,17Z)-eicosatrienoic acid [cytosol] + ATP [cytosol] + H2O [cytosol] => (11Z,14Z,17Z)-eicosatrienoic acid [extracellular] + ADP [cytosol] + Pi [cytosol]
   Genes: ABCA1

29. (No2)
   4.6296e-05 prot_Q6PCB7 [extracellular] + pmet_HMR_0380 [extracellular] => (11Z,14Z,17Z)-eicosatrienoic acid [cytosol]
   Genes: SLC27A1

30. (No3)
   4.6296e-05 prot_Q5K4L6 [extracellular] + pmet_HMR_0380 [extracellular] => (11Z,14Z,17Z)-eicosatrienoic acid [cytosol]
   Genes: SLC27A3

31. (No4)
   4.6296e-05 prot_O15540 [extracellular] + pmet_HMR_0380 [extracellular] => (11Z,14Z,17Z)-eicosatrienoic acid [cytosol]
   Genes: FABP7

32. (No5)
   4.6296e-05 prot_Q01469 [extracellular] + pmet_HMR_0380 [extracellular] => (11Z,14Z,17Z)-eicosatrienoic acid [cytosol]
   Genes: FABP5

33. (No6)
   4.6296e-05 prot_Q6P1M0 [extracellular] + pmet_HMR_0380 [extracellular] => (11Z,14Z,17Z)-eicosatrienoic acid [cytosol]
   Genes: SLC27A4

34. (arm)
   (13Z)-eicosenoic acid => pmet_HMR_0288  (extracellular)
   Genes: FABP3 or SLC27A1 or SLC27A3 or FABP7 or FABP5 or SLC27A4

35. (No1)
   4.6296e-05 prot_P05413 [extracellular] + pmet_HMR_0288 [extracellular] => (13Z)-eicosenoic acid [cytosol]
   Genes: FABP3

36. HMR 0291
   (13Z)-eicosenoic acid [cytosol] + ATP [cytosol] + H2O [cytosol] => (13Z)-eicosenoic acid [extracellular] + ADP [cytosol] + Pi [cytosol]
   Genes: ABCA1

37. (No2)
   4.6296e-05 prot_Q6PCB7 [extracellular] + pmet_HMR_0288 [extracellular] => (13Z)-eicosenoic acid [cytosol]
   Genes: SLC27A1

38. (No3)
   4.6296e-05 prot_Q5K4L6 [extracellular] + pmet_HMR_0288 [extracellular] => (13Z)-eicosenoic acid [cytosol]
   Genes: SLC27A3

39. (No4)
   4.6296e-05 prot_O15540 [extracellular] + pmet_HMR_0288 [extracellular] => (13Z)-eicosenoic acid [cytosol]
   Genes: FABP7

40. (No5)
   4.6296e-05 prot_Q01469 [extracellular] + pmet_HMR_0288 [extracellular] => (13Z)-eicosenoic acid [cytosol]
   Genes: FABP5

41. (No6)
   4.6296e-05 prot_Q6P1M0 [extracellular] + pmet_HMR_0288 [extracellular] => (13Z)-eicosenoic acid [cytosol]
   Genes: SLC27A4

42. (arm)
   (13Z)-octadecenoic acid => pmet_HMR_0254  (extracellular)
   Genes: FABP3 or SLC27A1 or SLC27A3 or FABP7 or FABP5 or SLC27A4

43. (No1)
   4.6296e-05 prot_P05413 [extracellular] + pmet_HMR_0254 [extracellular] => (13Z)-octadecenoic acid [cytosol]
   Genes: FABP3

44. HMR 0257
   (13Z)-octadecenoic acid [cytosol] + ATP [cytosol] + H2O [cytosol] => (13Z)-octadecenoic acid [extracellular] + ADP [cytosol] + Pi [cytosol]
   Genes: ABCA1

45. (No2)
   4.6296e-05 prot_Q6PCB7 [extracellular] + pmet_HMR_0254 [extracellular] => (13Z)-octadecenoic acid [cytosol]
   Genes: SLC27A1

46. (No3)
   4.6296e-05 prot_Q5K4L6 [extracellular] + pmet_HMR_0254 [extracellular] => (13Z)-octadecenoic acid [cytosol]
   Genes: SLC27A3

47. (No4)
   4.6296e-05 prot_O15540 [extracellular] + pmet_HMR_0254 [extracellular] => (13Z)-octadecenoic acid [cytosol]
   Genes: FABP7

48. (No5)
   4.6296e-05 prot_Q01469 [extracellular] + pmet_HMR_0254 [extracellular] => (13Z)-octadecenoic acid [cytosol]
   Genes: FABP5

49. (No6)
   4.6296e-05 prot_Q6P1M0 [extracellular] + pmet_HMR_0254 [extracellular] => (13Z)-octadecenoic acid [cytosol]
   Genes: SLC27A4

50. (arm)
   (13Z,16Z)-docosadienoic acid => pmet_HMR_0432  (extracellular)
   Genes: FABP3 or SLC27A1 or SLC27A3 or FABP7 or FABP5 or SLC27A4

51. (No1)
   4.6296e-05 prot_P05413 [extracellular] + pmet_HMR_0432 [extracellular] => (13Z,16Z)-docosadienoic acid [cytosol]
   Genes: FABP3

52. HMR 0435
   (13Z,16Z)-docosadienoic acid [cytosol] + ATP [cytosol] + H2O [cytosol] => (13Z,16Z)-docosadienoic acid [extracellular] + ADP [cytosol] + Pi [cytosol]
   Genes: ABCA1

53. (No2)
   4.6296e-05 prot_Q6PCB7 [extracellular] + pmet_HMR_0432 [extracellular] => (13Z,16Z)-docosadienoic acid [cytosol]
   Genes: SLC27A1

54. (No3)
   4.6296e-05 prot_Q5K4L6 [extracellular] + pmet_HMR_0432 [extracellular] => (13Z,16Z)-docosadienoic acid [cytosol]
   Genes: SLC27A3

55. (No4)
   4.6296e-05 prot_O15540 [extracellular] + pmet_HMR_0432 [extracellular] => (13Z,16Z)-docosadienoic acid [cytosol]
   Genes: FABP7

56. (No5)
   4.6296e-05 prot_Q01469 [extracellular] + pmet_HMR_0432 [extracellular] => (13Z,16Z)-docosadienoic acid [cytosol]
   Genes: FABP5

57. (No6)
   4.6296e-05 prot_Q6P1M0 [extracellular] + pmet_HMR_0432 [extracellular] => (13Z,16Z)-docosadienoic acid [cytosol]
   Genes: SLC27A4

58. (arm)
   (4Z,7Z,10Z,13Z,16Z)-DPA => pmet_HMR_0424  (extracellular)
   Genes: FABP3 or SLC27A1 or SLC27A3 or FABP7 or FABP5 or SLC27A4

59. (No1)
   4.6296e-05 prot_P05413 [extracellular] + pmet_HMR_0424 [extracellular] => (4Z,7Z,10Z,13Z,16Z)-DPA [cytosol]
   Genes: FABP3

60. HMR 0427
   (4Z,7Z,10Z,13Z,16Z)-DPA [cytosol] + ATP [cytosol] + H2O [cytosol] => (4Z,7Z,10Z,13Z,16Z)-DPA [extracellular] + ADP [cytosol] + Pi [cytosol]
   Genes: ABCA1

61. (No2)
   4.6296e-05 prot_Q6PCB7 [extracellular] + pmet_HMR_0424 [extracellular] => (4Z,7Z,10Z,13Z,16Z)-DPA [cytosol]
   Genes: SLC27A1

62. (No3)
   4.6296e-05 prot_Q5K4L6 [extracellular] + pmet_HMR_0424 [extracellular] => (4Z,7Z,10Z,13Z,16Z)-DPA [cytosol]
   Genes: SLC27A3

63. (No4)
   4.6296e-05 prot_O15540 [extracellular] + pmet_HMR_0424 [extracellular] => (4Z,7Z,10Z,13Z,16Z)-DPA [cytosol]
   Genes: FABP7

64. (No5)
   4.6296e-05 prot_Q01469 [extracellular] + pmet_HMR_0424 [extracellular] => (4Z,7Z,10Z,13Z,16Z)-DPA [cytosol]
   Genes: FABP5

65. (No6)
   4.6296e-05 prot_Q6P1M0 [extracellular] + pmet_HMR_0424 [extracellular] => (4Z,7Z,10Z,13Z,16Z)-DPA [cytosol]
   Genes: SLC27A4

66. (arm)
   (6Z,9Z)-octadecadienoic acid => pmet_HMR_0274  (extracellular)
   Genes: FABP3 or SLC27A1 or SLC27A3 or FABP7 or FABP5 or SLC27A4

67. (No1)
   4.6296e-05 prot_P05413 [extracellular] + pmet_HMR_0274 [extracellular] => (6Z,9Z)-octadecadienoic acid [cytosol]
   Genes: FABP3

68. HMR 0277
   (6Z,9Z)-octadecadienoic acid [cytosol] + ATP [cytosol] + H2O [cytosol] => (6Z,9Z)-octadecadienoic acid [extracellular] + ADP [cytosol] + Pi [cytosol]
   Genes: ABCA1

69. (No2)
   4.6296e-05 prot_Q6PCB7 [extracellular] + pmet_HMR_0274 [extracellular] => (6Z,9Z)-octadecadienoic acid [cytosol]
   Genes: SLC27A1

70. (No3)
   4.6296e-05 prot_Q5K4L6 [extracellular] + pmet_HMR_0274 [extracellular] => (6Z,9Z)-octadecadienoic acid [cytosol]
   Genes: SLC27A3

71. (No4)
   4.6296e-05 prot_O15540 [extracellular] + pmet_HMR_0274 [extracellular] => (6Z,9Z)-octadecadienoic acid [cytosol]
   Genes: FABP7

72. (No5)
   4.6296e-05 prot_Q01469 [extracellular] + pmet_HMR_0274 [extracellular] => (6Z,9Z)-octadecadienoic acid [cytosol]
   Genes: FABP5

73. (No6)
   4.6296e-05 prot_Q6P1M0 [extracellular] + pmet_HMR_0274 [extracellular] => (6Z,9Z)-octadecadienoic acid [cytosol]
   Genes: SLC27A4

74. (arm)
   (6Z,9Z,12Z,15Z,18Z)-TPA => pmet_HMR_0420  (extracellular)
   Genes: FABP3 or SLC27A1 or SLC27A3 or FABP7 or FABP5 or SLC27A4

75. (No1)
   4.6296e-05 prot_P05413 [extracellular] + pmet_HMR_0420 [extracellular] => (6Z,9Z,12Z,15Z,18Z)-TPA [cytosol]
   Genes: FABP3

76. HMR 0423
   (6Z,9Z,12Z,15Z,18Z)-TPA [cytosol] + ATP [cytosol] + H2O [cytosol] => (6Z,9Z,12Z,15Z,18Z)-TPA [extracellular] + ADP [cytosol] + Pi [cytosol]
   Genes: ABCA1

77. (No2)
   4.6296e-05 prot_Q6PCB7 [extracellular] + pmet_HMR_0420 [extracellular] => (6Z,9Z,12Z,15Z,18Z)-TPA [cytosol]
   Genes: SLC27A1

78. (No3)
   4.6296e-05 prot_Q5K4L6 [extracellular] + pmet_HMR_0420 [extracellular] => (6Z,9Z,12Z,15Z,18Z)-TPA [cytosol]
   Genes: SLC27A3

79. (No4)
   4.6296e-05 prot_O15540 [extracellular] + pmet_HMR_0420 [extracellular] => (6Z,9Z,12Z,15Z,18Z)-TPA [cytosol]
   Genes: FABP7

80. (No5)
   4.6296e-05 prot_Q01469 [extracellular] + pmet_HMR_0420 [extracellular] => (6Z,9Z,12Z,15Z,18Z)-TPA [cytosol]
   Genes: FABP5

81. (No6)
   4.6296e-05 prot_Q6P1M0 [extracellular] + pmet_HMR_0420 [extracellular] => (6Z,9Z,12Z,15Z,18Z)-TPA [cytosol]
   Genes: SLC27A4

82. (arm)
   (6Z,9Z,12Z,15Z,18Z,21Z)-THA => pmet_HMR_0372  (extracellular)
   Genes: FABP3 or SLC27A1 or SLC27A3 or FABP7 or FABP5 or SLC27A4

83. (No1)
   4.6296e-05 prot_P05413 [extracellular] + pmet_HMR_0372 [extracellular] => (6Z,9Z,12Z,15Z,18Z,21Z)-THA [cytosol]
   Genes: FABP3

84. HMR 0375
   (6Z,9Z,12Z,15Z,18Z,21Z)-THA [cytosol] + ATP [cytosol] + H2O [cytosol] => (6Z,9Z,12Z,15Z,18Z,21Z)-THA [extracellular] + ADP [cytosol] + Pi [cytosol]
   Genes: ABCA1

85. (No2)
   4.6296e-05 prot_Q6PCB7 [extracellular] + pmet_HMR_0372 [extracellular] => (6Z,9Z,12Z,15Z,18Z,21Z)-THA [cytosol]
   Genes: SLC27A1

86. (No3)
   4.6296e-05 prot_Q5K4L6 [extracellular] + pmet_HMR_0372 [extracellular] => (6Z,9Z,12Z,15Z,18Z,21Z)-THA [cytosol]
   Genes: SLC27A3

87. (No4)
   4.6296e-05 prot_O15540 [extracellular] + pmet_HMR_0372 [extracellular] => (6Z,9Z,12Z,15Z,18Z,21Z)-THA [cytosol]
   Genes: FABP7

88. (No5)
   4.6296e-05 prot_Q01469 [extracellular] + pmet_HMR_0372 [extracellular] => (6Z,9Z,12Z,15Z,18Z,21Z)-THA [cytosol]
   Genes: FABP5

89. (No6)
   4.6296e-05 prot_Q6P1M0 [extracellular] + pmet_HMR_0372 [extracellular] => (6Z,9Z,12Z,15Z,18Z,21Z)-THA [cytosol]
   Genes: SLC27A4

90. (arm)
   (7Z)-octadecenoic acid => pmet_HMR_0270  (extracellular)
   Genes: FABP3 or SLC27A1 or SLC27A3 or FABP7 or FABP5 or SLC27A4

91. (No1)
   4.6296e-05 prot_P05413 [extracellular] + pmet_HMR_0270 [extracellular] => (7Z)-octadecenoic acid [cytosol]
   Genes: FABP3

92. HMR 0273
   (7Z)-octadecenoic acid [cytosol] + ATP [cytosol] + H2O [cytosol] => (7Z)-octadecenoic acid [extracellular] + ADP [cytosol] + Pi [cytosol]
   Genes: ABCA1

93. (No2)
   4.6296e-05 prot_Q6PCB7 [extracellular] + pmet_HMR_0270 [extracellular] => (7Z)-octadecenoic acid [cytosol]
   Genes: SLC27A1

94. (No3)
   4.6296e-05 prot_Q5K4L6 [extracellular] + pmet_HMR_0270 [extracellular] => (7Z)-octadecenoic acid [cytosol]
   Genes: SLC27A3

95. (No4)
   4.6296e-05 prot_O15540 [extracellular] + pmet_HMR_0270 [extracellular] => (7Z)-octadecenoic acid [cytosol]
   Genes: FABP7

96. (No5)
   4.6296e-05 prot_Q01469 [extracellular] + pmet_HMR_0270 [extracellular] => (7Z)-octadecenoic acid [cytosol]
   Genes: FABP5

97. (No6)
   4.6296e-05 prot_Q6P1M0 [extracellular] + pmet_HMR_0270 [extracellular] => (7Z)-octadecenoic acid [cytosol]
   Genes: SLC27A4

98. (arm)
   (7Z)-tetradecenoic acid => pmet_HMR_0203  (extracellular)
   Genes: FABP3 or SLC27A1 or SLC27A3 or FABP7 or FABP5 or SLC27A4

99. (No1)
   4.6296e-05 prot_P05413 [extracellular] + pmet_HMR_0203 [extracellular] => (7Z)-tetradecenoic acid [cytosol]
   Genes: FABP3

100. HMR 0207
   (7Z)-tetradecenoic acid [cytosol] + ATP [cytosol] + H2O [cytosol] => (7Z)-tetradecenoic acid [extracellular] + ADP [cytosol] + Pi [cytosol]
   Genes: ABCA1

101. (No2)
   4.6296e-05 prot_Q6PCB7 [extracellular] + pmet_HMR_0203 [extracellular] => (7Z)-tetradecenoic acid [cytosol]
   Genes: SLC27A1

102. (No3)
   4.6296e-05 prot_Q5K4L6 [extracellular] + pmet_HMR_0203 [extracellular] => (7Z)-tetradecenoic acid [cytosol]
   Genes: SLC27A3

103. (No4)
   4.6296e-05 prot_O15540 [extracellular] + pmet_HMR_0203 [extracellular] => (7Z)-tetradecenoic acid [cytosol]
   Genes: FABP7

104. (No5)
   4.6296e-05 prot_Q01469 [extracellular] + pmet_HMR_0203 [extracellular] => (7Z)-tetradecenoic acid [cytosol]
   Genes: FABP5

105. (No6)
   4.6296e-05 prot_Q6P1M0 [extracellular] + pmet_HMR_0203 [extracellular] => (7Z)-tetradecenoic acid [cytosol]
   Genes: SLC27A4

106. (arm)
   (9E)-tetradecenoic acid => pmet_HMR_0199  (extracellular)
   Genes: FABP3 or SLC27A1 or SLC27A3 or FABP7 or FABP5 or SLC27A4

107. (No1)
   4.6296e-05 prot_P05413 [extracellular] + pmet_HMR_0199 [extracellular] => (9E)-tetradecenoic acid [cytosol]
   Genes: FABP3

108. HMR_0202
   (9E)-tetradecenoic acid [cytosol] + ATP [cytosol] + H2O [cytosol] => (9E)-tetradecenoic acid [extracellular] + ADP [cytosol] + Pi [cytosol]
   Genes: ABCA1

109. (No2)
   4.6296e-05 prot_Q6PCB7 [extracellular] + pmet_HMR_0199 [extracellular] => (9E)-tetradecenoic acid [cytosol]
   Genes: SLC27A1

110. (No3)
   4.6296e-05 prot_Q5K4L6 [extracellular] + pmet_HMR_0199 [extracellular] => (9E)-tetradecenoic acid [cytosol]
   Genes: SLC27A3

111. (No4)
   4.6296e-05 prot_O15540 [extracellular] + pmet_HMR_0199 [extracellular] => (9E)-tetradecenoic acid [cytosol]
   Genes: FABP7

112. (No5)
   4.6296e-05 prot_Q01469 [extracellular] + pmet_HMR_0199 [extracellular] => (9E)-tetradecenoic acid [cytosol]
   Genes: FABP5

113. (No6)
   4.6296e-05 prot_Q6P1M0 [extracellular] + pmet_HMR_0199 [extracellular] => (9E)-tetradecenoic acid [cytosol]
   Genes: SLC27A4

114. (arm)
   (9Z,12Z,15Z,18Z)-TTA => pmet_HMR_0416  (extracellular)
   Genes: FABP3 or SLC27A1 or SLC27A3 or FABP7 or FABP5 or SLC27A4

115. (No1)
   4.6296e-05 prot_P05413 [extracellular] + pmet_HMR_0416 [extracellular] => (9Z,12Z,15Z,18Z)-TTA [cytosol]
   Genes: FABP3

116. HMR 0419
   (9Z,12Z,15Z,18Z)-TTA [cytosol] + ATP [cytosol] + H2O [cytosol] => (9Z,12Z,15Z,18Z)-TTA [extracellular] + ADP [cytosol] + Pi [cytosol]
   Genes: ABCA1

117. (No2)
   4.6296e-05 prot_Q6PCB7 [extracellular] + pmet_HMR_0416 [extracellular] => (9Z,12Z,15Z,18Z)-TTA [cytosol]
   Genes: SLC27A1

118. (No3)
   4.6296e-05 prot_Q5K4L6 [extracellular] + pmet_HMR_0416 [extracellular] => (9Z,12Z,15Z,18Z)-TTA [cytosol]
   Genes: SLC27A3

119. (No4)
   4.6296e-05 prot_O15540 [extracellular] + pmet_HMR_0416 [extracellular] => (9Z,12Z,15Z,18Z)-TTA [cytosol]
   Genes: FABP7

120. (No5)
   4.6296e-05 prot_Q01469 [extracellular] + pmet_HMR_0416 [extracellular] => (9Z,12Z,15Z,18Z)-TTA [cytosol]
   Genes: FABP5

121. (No6)
   4.6296e-05 prot_Q6P1M0 [extracellular] + pmet_HMR_0416 [extracellular] => (9Z,12Z,15Z,18Z)-TTA [cytosol]
   Genes: SLC27A4

122. (arm)
   (9Z,12Z,15Z,18Z,21Z)-TPA => pmet_HMR_0368  (extracellular)
   Genes: FABP3 or SLC27A1 or SLC27A3 or FABP7 or FABP5 or SLC27A4

123. (No1)
   4.6296e-05 prot_P05413 [extracellular] + pmet_HMR_0368 [extracellular] => (9Z,12Z,15Z,18Z,21Z)-TPA [cytosol]
   Genes: FABP3

124. HMR 0371
   (9Z,12Z,15Z,18Z,21Z)-TPA [cytosol] + ATP [cytosol] + H2O [cytosol] => (9Z,12Z,15Z,18Z,21Z)-TPA [extracellular] + ADP [cytosol] + Pi [cytosol]
   Genes: ABCA1

125. (No2)
   4.6296e-05 prot_Q6PCB7 [extracellular] + pmet_HMR_0368 [extracellular] => (9Z,12Z,15Z,18Z,21Z)-TPA [cytosol]
   Genes: SLC27A1

126. (No3)
   4.6296e-05 prot_Q5K4L6 [extracellular] + pmet_HMR_0368 [extracellular] => (9Z,12Z,15Z,18Z,21Z)-TPA [cytosol]
   Genes: SLC27A3

127. (No4)
   4.6296e-05 prot_O15540 [extracellular] + pmet_HMR_0368 [extracellular] => (9Z,12Z,15Z,18Z,21Z)-TPA [cytosol]
   Genes: FABP7

128. (No5)
   4.6296e-05 prot_Q01469 [extracellular] + pmet_HMR_0368 [extracellular] => (9Z,12Z,15Z,18Z,21Z)-TPA [cytosol]
   Genes: FABP5

129. (No6)
   4.6296e-05 prot_Q6P1M0 [extracellular] + pmet_HMR_0368 [extracellular] => (9Z,12Z,15Z,18Z,21Z)-TPA [cytosol]
   Genes: SLC27A4

130. (arm)
   10,13,16,19-docosatetraenoic acid => pmet_HMR_0388  (extracellular)
   Genes: FABP3 or SLC27A1 or SLC27A3 or FABP7 or FABP5 or SLC27A4

131. (No1)
   4.6296e-05 prot_P05413 [extracellular] + pmet_HMR_0388 [extracellular] => 10,13,16,19-docosatetraenoic acid [cytosol]
   Genes: FABP3

132. HMR 0391
   10,13,16,19-docosatetraenoic acid [cytosol] + ATP [cytosol] + H2O [cytosol] => 10,13,16,19-docosatetraenoic acid [extracellular] + ADP [cytosol] + Pi [cytosol]
   Genes: ABCA1

133. (No2)
   4.6296e-05 prot_Q6PCB7 [extracellular] + pmet_HMR_0388 [extracellular] => 10,13,16,19-docosatetraenoic acid [cytosol]
   Genes: SLC27A1

134. (No3)
   4.6296e-05 prot_Q5K4L6 [extracellular] + pmet_HMR_0388 [extracellular] => 10,13,16,19-docosatetraenoic acid [cytosol]
   Genes: SLC27A3

135. (No4)
   4.6296e-05 prot_O15540 [extracellular] + pmet_HMR_0388 [extracellular] => 10,13,16,19-docosatetraenoic acid [cytosol]
   Genes: FABP7

136. (No5)
   4.6296e-05 prot_Q01469 [extracellular] + pmet_HMR_0388 [extracellular] => 10,13,16,19-docosatetraenoic acid [cytosol]
   Genes: FABP5

137. (No6)
   4.6296e-05 prot_Q6P1M0 [extracellular] + pmet_HMR_0388 [extracellular] => 10,13,16,19-docosatetraenoic acid [cytosol]
   Genes: SLC27A4

138. (arm)
   10,13,16-docosatriynoic acid => pmet_HMR_0436  (extracellular)
   Genes: FABP3 or SLC27A1 or SLC27A3 or FABP7 or FABP5 or SLC27A4

139. (No1)
   4.6296e-05 prot_P05413 [extracellular] + pmet_HMR_0436 [extracellular] => 10,13,16-docosatriynoic acid [cytosol]
   Genes: FABP3

140. HMR 0439
   10,13,16-docosatriynoic acid [cytosol] + ATP [cytosol] + H2O [cytosol] => 10,13,16-docosatriynoic acid [extracellular] + ADP [cytosol] + Pi [cytosol]
   Genes: ABCA1

141. (No2)
   4.6296e-05 prot_Q6PCB7 [extracellular] + pmet_HMR_0436 [extracellular] => 10,13,16-docosatriynoic acid [cytosol]
   Genes: SLC27A1

142. (No3)
   4.6296e-05 prot_Q5K4L6 [extracellular] + pmet_HMR_0436 [extracellular] => 10,13,16-docosatriynoic acid [cytosol]
   Genes: SLC27A3

143. (No4)
   4.6296e-05 prot_O15540 [extracellular] + pmet_HMR_0436 [extracellular] => 10,13,16-docosatriynoic acid [cytosol]
   Genes: FABP7

144. (No5)
   4.6296e-05 prot_Q01469 [extracellular] + pmet_HMR_0436 [extracellular] => 10,13,16-docosatriynoic acid [cytosol]
   Genes: FABP5

145. (No6)
   4.6296e-05 prot_Q6P1M0 [extracellular] + pmet_HMR_0436 [extracellular] => 10,13,16-docosatriynoic acid [cytosol]
   Genes: SLC27A4

146. (arm)
   12,15,18,21-tetracosatetraenoic acid => pmet_HMR_0392  (extracellular)
   Genes: FABP3 or SLC27A1 or SLC27A3 or FABP7 or FABP5 or SLC27A4

147. (No1)
   4.6296e-05 prot_P05413 [extracellular] + pmet_HMR_0392 [extracellular] => 12,15,18,21-tetracosatetraenoic acid [cytosol]
   Genes: FABP3

148. HMR 0395
   12,15,18,21-tetracosatetraenoic acid [cytosol] + ATP [cytosol] + H2O [cytosol] => 12,15,18,21-tetracosatetraenoic acid [extracellular] + ADP [cytosol] + Pi [cytosol]
   Genes: ABCA1

149. (No2)
   4.6296e-05 prot_Q6PCB7 [extracellular] + pmet_HMR_0392 [extracellular] => 12,15,18,21-tetracosatetraenoic acid [cytosol]
   Genes: SLC27A1

150. (No3)
   4.6296e-05 prot_Q5K4L6 [extracellular] + pmet_HMR_0392 [extracellular] => 12,15,18,21-tetracosatetraenoic acid [cytosol]
   Genes: SLC27A3

151. (No4)
   4.6296e-05 prot_O15540 [extracellular] + pmet_HMR_0392 [extracellular] => 12,15,18,21-tetracosatetraenoic acid [cytosol]
   Genes: FABP7

152. (No5)
   4.6296e-05 prot_Q01469 [extracellular] + pmet_HMR_0392 [extracellular] => 12,15,18,21-tetracosatetraenoic acid [cytosol]
   Genes: FABP5

153. (No6)
   4.6296e-05 prot_Q6P1M0 [extracellular] + pmet_HMR_0392 [extracellular] => 12,15,18,21-tetracosatetraenoic acid [cytosol]
   Genes: SLC27A4

154. (arm)
   13,16,19-docosatrienoic acid => pmet_HMR_0384  (extracellular)
   Genes: FABP3 or SLC27A1 or SLC27A3 or FABP7 or FABP5 or SLC27A4

155. (No1)
   4.6296e-05 prot_P05413 [extracellular] + pmet_HMR_0384 [extracellular] => 13,16,19-docosatrienoic acid [cytosol]
   Genes: FABP3

156. HMR 0387
   13,16,19-docosatrienoic acid [cytosol] + ATP [cytosol] + H2O [cytosol] => 13,16,19-docosatrienoic acid [extracellular] + ADP [cytosol] + Pi [cytosol]
   Genes: ABCA1

157. (No2)
   4.6296e-05 prot_Q6PCB7 [extracellular] + pmet_HMR_0384 [extracellular] => 13,16,19-docosatrienoic acid [cytosol]
   Genes: SLC27A1

158. (No3)
   4.6296e-05 prot_Q5K4L6 [extracellular] + pmet_HMR_0384 [extracellular] => 13,16,19-docosatrienoic acid [cytosol]
   Genes: SLC27A3

159. (No4)
   4.6296e-05 prot_O15540 [extracellular] + pmet_HMR_0384 [extracellular] => 13,16,19-docosatrienoic acid [cytosol]
   Genes: FABP7

160. (No5)
   4.6296e-05 prot_Q01469 [extracellular] + pmet_HMR_0384 [extracellular] => 13,16,19-docosatrienoic acid [cytosol]
   Genes: FABP5

161. (No6)
   4.6296e-05 prot_Q6P1M0 [extracellular] + pmet_HMR_0384 [extracellular] => 13,16,19-docosatrienoic acid [cytosol]
   Genes: SLC27A4

162. (arm)
   7-palmitoleic acid => pmet_HMR_0232  (extracellular)
   Genes: FABP3 or SLC27A1 or SLC27A3 or FABP7 or FABP5 or SLC27A4

163. (No1)
   4.6296e-05 prot_P05413 [extracellular] + pmet_HMR_0232 [extracellular] => 7-palmitoleic acid [cytosol]
   Genes: FABP3

164. HMR 0235
   7-palmitoleic acid [cytosol] + ATP [cytosol] + H2O [cytosol] => 7-palmitoleic acid [extracellular] + ADP [cytosol] + Pi [cytosol]
   Genes: ABCA1

165. (No2)
   4.6296e-05 prot_Q6PCB7 [extracellular] + pmet_HMR_0232 [extracellular] => 7-palmitoleic acid [cytosol]
   Genes: SLC27A1

166. (No3)
   4.6296e-05 prot_Q5K4L6 [extracellular] + pmet_HMR_0232 [extracellular] => 7-palmitoleic acid [cytosol]
   Genes: SLC27A3

167. (No4)
   4.6296e-05 prot_O15540 [extracellular] + pmet_HMR_0232 [extracellular] => 7-palmitoleic acid [cytosol]
   Genes: FABP7

168. (No5)
   4.6296e-05 prot_Q01469 [extracellular] + pmet_HMR_0232 [extracellular] => 7-palmitoleic acid [cytosol]
   Genes: FABP5

169. (No6)
   4.6296e-05 prot_Q6P1M0 [extracellular] + pmet_HMR_0232 [extracellular] => 7-palmitoleic acid [cytosol]
   Genes: SLC27A4

170. (arm)
   8,11-eicosadienoic acid => pmet_HMR_0300  (extracellular)
   Genes: FABP3 or SLC27A1 or SLC27A3 or FABP7 or FABP5 or SLC27A4

171. (No1)
   4.6296e-05 prot_P05413 [extracellular] + pmet_HMR_0300 [extracellular] => 8,11-eicosadienoic acid [cytosol]
   Genes: FABP3

172. HMR 0303
   8,11-eicosadienoic acid [cytosol] + ATP [cytosol] + H2O [cytosol] => 8,11-eicosadienoic acid [extracellular] + ADP [cytosol] + Pi [cytosol]
   Genes: ABCA1

173. (No2)
   4.6296e-05 prot_Q6PCB7 [extracellular] + pmet_HMR_0300 [extracellular] => 8,11-eicosadienoic acid [cytosol]
   Genes: SLC27A1

174. (No3)
   4.6296e-05 prot_Q5K4L6 [extracellular] + pmet_HMR_0300 [extracellular] => 8,11-eicosadienoic acid [cytosol]
   Genes: SLC27A3

175. (No4)
   4.6296e-05 prot_O15540 [extracellular] + pmet_HMR_0300 [extracellular] => 8,11-eicosadienoic acid [cytosol]
   Genes: FABP7

176. (No5)
   4.6296e-05 prot_Q01469 [extracellular] + pmet_HMR_0300 [extracellular] => 8,11-eicosadienoic acid [cytosol]
   Genes: FABP5

177. (No6)
   4.6296e-05 prot_Q6P1M0 [extracellular] + pmet_HMR_0300 [extracellular] => 8,11-eicosadienoic acid [cytosol]
   Genes: SLC27A4

178. (arm)
   9-eicosenoic acid => pmet_HMR_0296  (extracellular)
   Genes: FABP3 or SLC27A1 or SLC27A3 or FABP7 or FABP5 or SLC27A4

179. (No1)
   4.6296e-05 prot_P05413 [extracellular] + pmet_HMR_0296 [extracellular] => 9-eicosenoic acid [cytosol]
   Genes: FABP3

180. HMR 0299
   9-eicosenoic acid [cytosol] + ATP [cytosol] + H2O [cytosol] => 9-eicosenoic acid [extracellular] + ADP [cytosol] + Pi [cytosol]
   Genes: ABCA1

181. (No2)
   4.6296e-05 prot_Q6PCB7 [extracellular] + pmet_HMR_0296 [extracellular] => 9-eicosenoic acid [cytosol]
   Genes: SLC27A1

182. (No3)
   4.6296e-05 prot_Q5K4L6 [extracellular] + pmet_HMR_0296 [extracellular] => 9-eicosenoic acid [cytosol]
   Genes: SLC27A3

183. (No4)
   4.6296e-05 prot_O15540 [extracellular] + pmet_HMR_0296 [extracellular] => 9-eicosenoic acid [cytosol]
   Genes: FABP7

184. (No5)
   4.6296e-05 prot_Q01469 [extracellular] + pmet_HMR_0296 [extracellular] => 9-eicosenoic acid [cytosol]
   Genes: FABP5

185. (No6)
   4.6296e-05 prot_Q6P1M0 [extracellular] + pmet_HMR_0296 [extracellular] => 9-eicosenoic acid [cytosol]
   Genes: SLC27A4

186. (arm)
   9-heptadecylenic acid => pmet_HMR_0244  (extracellular)
   Genes: FABP3 or SLC27A1 or SLC27A3 or FABP7 or FABP5 or SLC27A4

187. (No1)
   4.6296e-05 prot_P05413 [extracellular] + pmet_HMR_0244 [extracellular] => 9-heptadecylenic acid [cytosol]
   Genes: FABP3

188. HMR 0247
   9-heptadecylenic acid [cytosol] + ATP [cytosol] + H2O [cytosol] => 9-heptadecylenic acid [extracellular] + ADP [cytosol] + Pi [cytosol]
   Genes: ABCA1

189. (No2)
   4.6296e-05 prot_Q6PCB7 [extracellular] + pmet_HMR_0244 [extracellular] => 9-heptadecylenic acid [cytosol]
   Genes: SLC27A1

190. (No3)
   4.6296e-05 prot_Q5K4L6 [extracellular] + pmet_HMR_0244 [extracellular] => 9-heptadecylenic acid [cytosol]
   Genes: SLC27A3

191. (No4)
   4.6296e-05 prot_O15540 [extracellular] + pmet_HMR_0244 [extracellular] => 9-heptadecylenic acid [cytosol]
   Genes: FABP7

192. (No5)
   4.6296e-05 prot_Q01469 [extracellular] + pmet_HMR_0244 [extracellular] => 9-heptadecylenic acid [cytosol]
   Genes: FABP5

193. (No6)
   4.6296e-05 prot_Q6P1M0 [extracellular] + pmet_HMR_0244 [extracellular] => 9-heptadecylenic acid [cytosol]
   Genes: SLC27A4

194. (arm)
   adrenic acid => pmet_HMR_0412  (extracellular)
   Genes: FABP3 or SLC27A1 or SLC27A3 or FABP7 or FABP5 or SLC27A4

195. (No1)
   4.6296e-05 prot_P05413 [extracellular] + pmet_HMR_0412 [extracellular] => adrenic acid [cytosol]
   Genes: FABP3

196. HMR 0415
   adrenic acid [cytosol] + ATP [cytosol] + H2O [cytosol] => ADP [cytosol] + adrenic acid [extracellular] + Pi [cytosol]
   Genes: ABCA1

197. (arm)
   adrenic acid + Na+ => pmet_HMR_8944  (extracellular)
   Genes: SLC27A1 or SLC27A3 or SLC27A4

198. (No1)
   4.6296e-05 prot_Q6PCB7 [extracellular] + pmet_HMR_8944 [extracellular] => adrenic acid [cytosol] + Na+ [cytosol]
   Genes: SLC27A1

199. (No2)
   4.6296e-05 prot_Q5K4L6 [extracellular] + pmet_HMR_8944 [extracellular] => adrenic acid [cytosol] + Na+ [cytosol]
   Genes: SLC27A3

200. (No3)
   4.6296e-05 prot_Q6P1M0 [extracellular] + pmet_HMR_8944 [extracellular] => adrenic acid [cytosol] + Na+ [cytosol]
   Genes: SLC27A4

201. (No2)
   4.6296e-05 prot_Q6PCB7 [extracellular] + pmet_HMR_0412 [extracellular] => adrenic acid [cytosol]
   Genes: SLC27A1

202. (No3)
   4.6296e-05 prot_Q5K4L6 [extracellular] + pmet_HMR_0412 [extracellular] => adrenic acid [cytosol]
   Genes: SLC27A3

203. (No4)
   4.6296e-05 prot_O15540 [extracellular] + pmet_HMR_0412 [extracellular] => adrenic acid [cytosol]
   Genes: FABP7

204. (No5)
   4.6296e-05 prot_Q01469 [extracellular] + pmet_HMR_0412 [extracellular] => adrenic acid [cytosol]
   Genes: FABP5

205. (No6)
   4.6296e-05 prot_Q6P1M0 [extracellular] + pmet_HMR_0412 [extracellular] => adrenic acid [cytosol]
   Genes: SLC27A4

206. (arm)
   arachidonate => pmet_HMR_0408  (extracellular)
   Genes: FABP3 or SLC27A1 or SLC27A3 or FABP7 or FABP5 or SLC27A4

207. (No1)
   4.6296e-05 prot_P05413 [extracellular] + pmet_HMR_0408 [extracellular] => arachidonate [cytosol]
   Genes: FABP3

208. HMR_0411
   arachidonate [cytosol] + ATP [cytosol] + H2O [cytosol] => ADP [cytosol] + arachidonate [extracellular] + Pi [cytosol]
   Genes: ABCA1

209. (arm)
   arachidonate + Na+ => pmet_HMR_8943  (extracellular)
   Genes: SLC27A1 or SLC27A3 or SLC27A4

210. (No1)
   4.6296e-05 prot_Q6PCB7 [extracellular] + pmet_HMR_8943 [extracellular] => arachidonate [cytosol] + Na+ [cytosol]
   Genes: SLC27A1

211. ATP-Binding Cassette (ABC) Tcdb:3.A.1.211.1, EC 1.3.3.6
   arachidonate [cytosol] + ATP [cytosol] + H2O [cytosol] => ADP [cytosol] + arachidonate [extracellular] + H+ [cytosol] + Pi [cytosol]
   Genes: ABCA1

212. Arachidonate (N-C18:1) Transport by FATP (arm)
   arachidonate [extracellular] + ATP [cytosol] + CoA [cytosol] => pmet_ARACHDFATPtc [extracellular]
   Genes: SLC27A1 or SLC27A4

213. Arachidonate (N-C18:1) Transport by FATP (No1)
   4.6296e-05 prot_Q6PCB7 [extracellular] + pmet_ARACHDFATPtc [extracellular] => AMP [cytosol] + arachidonyl-CoA [cytosol] + PPi [cytosol]
   Genes: SLC27A1

214. ATP-Binding Cassette (ABC) Tcdb:3.A.1.203.3
   arachidonyl-CoA [cytosol] + ATP [cytosol] + H2O [cytosol] => ADP [cytosol] + arachidonyl-CoA [peroxisome] + H+ [cytosol] + Pi [cytosol]
   Genes: ABCD1

215. (arm)
   arachidonyl-CoA + ATP + H2O => pmet_HMR_3014  (cytosol)
   Genes: IDH3G or PDZD4 or ABCD1 or SLC6A8 or PNCK or DUSP9 or SSR4 or SRPK3 or BCAP31 or PLXNB3 or L1CAM

216. (No1)
   2.8058e-05 prot_P51553 [extracellular] + pmet_HMR_3014 [cytosol] => ADP [cytosol] + arachidonyl-CoA [peroxisome] + Pi [cytosol]
   Genes: IDH3G

217. (No2)
   2.8058e-05 prot_Q76G19 [extracellular] + pmet_HMR_3014 [cytosol] => ADP [cytosol] + arachidonyl-CoA [peroxisome] + Pi [cytosol]
   Genes: PDZD4

218. (No3)
   2.8058e-05 prot_P33897 [extracellular] + pmet_HMR_3014 [cytosol] => ADP [cytosol] + arachidonyl-CoA [peroxisome] + Pi [cytosol]
   Genes: ABCD1

219. (No4)
   2.8058e-05 prot_P48029 [extracellular] + pmet_HMR_3014 [cytosol] => ADP [cytosol] + arachidonyl-CoA [peroxisome] + Pi [cytosol]
   Genes: SLC6A8

220. (No5)
   2.8058e-05 prot_Q6P2M8 [extracellular] + pmet_HMR_3014 [cytosol] => ADP [cytosol] + arachidonyl-CoA [peroxisome] + Pi [cytosol]
   Genes: PNCK

221. (No6)
   1.0767e-06 prot_Q99956 [extracellular] + pmet_HMR_3014 [cytosol] => ADP [cytosol] + arachidonyl-CoA [peroxisome] + Pi [cytosol]
   Genes: DUSP9

222. (No7)
   2.8058e-05 prot_P51571 [extracellular] + pmet_HMR_3014 [cytosol] => ADP [cytosol] + arachidonyl-CoA [peroxisome] + Pi [cytosol]
   Genes: SSR4

223. (No8)
   1.7361 prot_Q9UPE1 [extracellular] + pmet_HMR_3014 [cytosol] => ADP [cytosol] + arachidonyl-CoA [peroxisome] + Pi [cytosol]
   Genes: SRPK3

224. (No9)
   2.8058e-05 prot_P51572 [extracellular] + pmet_HMR_3014 [cytosol] => ADP [cytosol] + arachidonyl-CoA [peroxisome] + Pi [cytosol]
   Genes: BCAP31

225. (No10)
   2.8058e-05 prot_Q9ULL4 [extracellular] + pmet_HMR_3014 [cytosol] => ADP [cytosol] + arachidonyl-CoA [peroxisome] + Pi [cytosol]
   Genes: PLXNB3

226. (No11)
   2.8058e-05 prot_P32004 [extracellular] + pmet_HMR_3014 [cytosol] => ADP [cytosol] + arachidonyl-CoA [peroxisome] + Pi [cytosol]
   Genes: L1CAM

227. Arachidonate (N-C18:1) Transport by FATP (No2)
   4.6296e-05 prot_Q6P1M0 [extracellular] + pmet_ARACHDFATPtc [extracellular] => AMP [cytosol] + arachidonyl-CoA [cytosol] + PPi [cytosol]
   Genes: SLC27A4

228. ATP-Binding Cassette (ABC) Tcdb:3.A.1.203.3
   arachidonate [cytosol] + ATP [cytosol] + H2O [cytosol] => ADP [cytosol] + arachidonate [peroxisome] + H+ [cytosol] + Pi [cytosol]
   Genes: ABCD1

229. (No2)
   4.6296e-05 prot_Q5K4L6 [extracellular] + pmet_HMR_8943 [extracellular] => arachidonate [cytosol] + Na+ [cytosol]
   Genes: SLC27A3

230. (No3)
   4.6296e-05 prot_Q6P1M0 [extracellular] + pmet_HMR_8943 [extracellular] => arachidonate [cytosol] + Na+ [cytosol]
   Genes: SLC27A4

231. (No2)
   4.6296e-05 prot_Q6PCB7 [extracellular] + pmet_HMR_0408 [extracellular] => arachidonate [cytosol]
   Genes: SLC27A1

232. (No3)
   4.6296e-05 prot_Q5K4L6 [extracellular] + pmet_HMR_0408 [extracellular] => arachidonate [cytosol]
   Genes: SLC27A3

233. (No4)
   4.6296e-05 prot_O15540 [extracellular] + pmet_HMR_0408 [extracellular] => arachidonate [cytosol]
   Genes: FABP7

234. (No5)
   4.6296e-05 prot_Q01469 [extracellular] + pmet_HMR_0408 [extracellular] => arachidonate [cytosol]
   Genes: FABP5

235. (No6)
   4.6296e-05 prot_Q6P1M0 [extracellular] + pmet_HMR_0408 [extracellular] => arachidonate [cytosol]
   Genes: SLC27A4

236. (arm)
   behenic acid => pmet_HMR_0312  (extracellular)
   Genes: FABP3 or SLC27A1 or SLC27A3 or FABP7 or FABP5 or SLC27A4

237. (No1)
   4.6296e-05 prot_P05413 [extracellular] + pmet_HMR_0312 [extracellular] => behenic acid [cytosol]
   Genes: FABP3

238. HMR 0317
   ATP [cytosol] + behenic acid [cytosol] + H2O [cytosol] => ADP [cytosol] + behenic acid [extracellular] + Pi [cytosol]
   Genes: ABCA1

239. (No2)
   4.6296e-05 prot_Q6PCB7 [extracellular] + pmet_HMR_0312 [extracellular] => behenic acid [cytosol]
   Genes: SLC27A1

240. (No3)
   4.6296e-05 prot_Q5K4L6 [extracellular] + pmet_HMR_0312 [extracellular] => behenic acid [cytosol]
   Genes: SLC27A3

241. (No4)
   4.6296e-05 prot_O15540 [extracellular] + pmet_HMR_0312 [extracellular] => behenic acid [cytosol]
   Genes: FABP7